Cardiolipin Biosynthesis CL(12:0/12:0/17:0/i-18:0) (SMP0189074)

Organism: Homo sapiens
Category: Metabolite Pathway / Metabolic

Summary
Cardiolipin (CL) is an important component of the inner mitochondrial membrane where it constitutes about 20% of the total lipid composition. It is essential for the optimal function of numerous enzymes that are involved in mitochondrial energy metabolism (Wikipedia). Cardiolipin biosynthesis occurs mainly in the mitochondria, but there also exists an alternative synthesis route for CDP-diacylglycerol that takes place in the endoplasmic reticulum. This second route may supplement this pathway. All membrane-localized enzymes are coloured dark green in the image. First, dihydroxyacetone phosphate (or glycerone phosphate) from glycolysis is used by the cytosolic enzyme glycerol-3-phosphate dehydrogenase [NAD(+)] to synthesize sn-glycerol 3-phosphate. Second, the mitochondrial outer membrane enzyme glycerol-3-phosphate acyltransferase esterifies an acyl-group to the sn-1 position of sn-glycerol 3-phosphate to form 1-acyl-sn-glycerol 3-phosphate (lysophosphatidic acid or LPA). Third, the enzyme 1-acyl-sn-glycerol-3-phosphate acyltransferase converts LPA into phosphatidic acid (PA or 1,2-diacyl-sn-glycerol 3-phosphate) by esterifying an acyl-group to the sn-2 position of the glycerol backbone. PA is then transferred to the inner mitochondrial membrane to continue cardiolipin synthesis. Fourth, magnesium-dependent phosphatidate cytidylyltransferase catalyzes the conversion of PA into CDP-diacylglycerol. Fifth, CDP-diacylglycerol--glycerol-3-phosphate 3-phosphatidyltransferase synthesizes phosphatidylglycerophosphate (PGP). Sixth, phosphatidylglycerophosphatase and protein-tyrosine phosphatase dephosphorylates PGP to form phosphatidylglycerol (PG). Last, cardiolipin synthase catalyzes the synthesis of cardiolipin by transferring a phosphatidyl group from a second CDP-diacylglycerol to PG. It requires a divalent metal cation cofactor.

References
PMID 16678169, PMID 21173190, PMID 22409430, PMID 16460752, PMID 24549054, PMID 7772607, PMID 14702039, PMID 17974005